One subsystem of Empty model structure (CompBtBs/DenoisingFBA), a genome-scale metabolic model of Homo sapiens: 3 reactions and 4 genes.
The model file names no subsystems; reactions are grouped by the subsystem or pathway that their identifiers have in BiGG, VMH, KEGG or MetaCyc, so a group may be only a fragment of its pathway.

1. Lanosterol synthase, EC 5.4.99.7
   S Squalene 2 3 epoxide → Lanosterol  (cytosol)
   Genes: LSS

2. C 3 sterol dehydrogenase  4 methylzymosterol, EC 5.3.3.1
   4-Methylzymosterol-intermediate-1 + NADc → 3 keto 4 methylzymosterol + CO2c + Hc + NADHc  (cytosol)
   Genes: NSDHL

3. C 14 sterol reductase
   4,4-dimethylcholesta-8-14-24-trienol + Hc + NADPHc → 4,4-dimethylzymosterol + NADPc  (cytosol)
   Genes: LBR or TM7SF2

Subsystem: Sterol Metabolism